KBase model GCF_000024985.1: Peptidoglycan biosynthesis
Organism: Sphaerobacter thermophilus DSM 20745
7 reactions and 6 genes.
The model file names no subsystems; reactions are grouped by the subsystem or pathway that their identifiers have in BiGG, VMH, KEGG or MetaCyc, so a group may be only a fragment of its pathway.

1. Undecaprenyl-diphosphate phosphohydrolase, EC 3.6.1.27
   H2O + Bactoprenyl diphosphate => Phosphate + 2 H+ + Undecaprenylphosphate  (cytosol)
   Genes: STHE_RS10165

2. UDPMurAc(oyl-L-Ala-D-gamma-Glu-L-Lys-D-Ala-D-Ala):undecaprenyl-phosphate phospho-N-acetylmuramoyl-pentapeptide-transferase, EC 2.7.8.13
   Undecaprenylphosphate + UDPMurAc(oyl-L-Ala-D-gamma-Glu-L-Lys-D-Ala-D-Ala) <=> UMP + MurAc(oyl-L-Ala-D-gamma-Glu-L-Lys-D-Ala-D-Ala)-diphospho- undecaprenol  (cytosol)
   Genes: STHE_RS10055

3. UDP-N-acetylmuramoyl-L-alanyl-gamma-D-glutamyl-meso-2,6-diaminopimeloyl-D-alanyl-D-alanine:undecaprenyl-phosphate phospho-N-acetylmuramoyl-pentapeptide-transferase, EC 2.7.8.13
   Undecaprenylphosphate + UDP-N-acetylmuramoyl-L-alanyl-D-glutamyl-6-carboxy-L-lysyl-D-alanyl- D-alanine <=> UMP + Undecaprenyl-diphospho-N-acetylmuramoyl-L-alanyl-D-glutamyl-meso-2-6-diaminopimeloyl-D-alanyl-D-alanine  (cytosol)
   Genes: STHE_RS10055

4. UDP-N-acetyl-D-glucosamine:undecaprenyl-diphospho-N-acetylmuramoyl-L-alanyl-gamma-D-glutamyl-meso-2,6-diaminopimeloyl-D-alanyl-D-alanine 4-beta-N-acetylglucosaminlytransferase, EC 2.4.1.227
   UDP-N-acetylglucosamine + Undecaprenyl-diphospho-N-acetylmuramoyl-L-alanyl-D-glutamyl-meso-2-6-diaminopimeloyl-D-alanyl-D-alanine <=> UDP + Undecaprenyl-diphospho-N-acetylmuramoyl--N-acetylglucosamine-L-ala-D-glu-meso-2-6-diaminopimeloyl-D-ala-D-ala  (cytosol)
   Genes: STHE_RS02445

5. Undecaprenyl-diphospho-N-acetylmuramoyl-(N-acetylglucosamine)-, EC 6.3.1.2
   ATP + NH3 + Undecaprenyl-diphospho-N-acetylmuramoyl--N-acetylglucosamine-L-ala-D-glu-meso-2-6-diaminopimeloyl-D-ala-D-ala => ADP + Phosphate + H+ + Undecaprenyl-diphospho-N-acetylmuramoyl-(N-acetylglucosamine)-L-alanyl-D-glutaminyl-meso-2,6-diaminopimeloyl-D-alanyl-D-alanine  (cytosol)
   Genes: STHE_RS13150 and STHE_RS14370 and STHE_RS12115

6. UDP-N-acetyl-D-glucosamine:N-acetyl-alpha-D-muramyl(oyl-L-Ala-gamma-D-Glu-L-Lys-D-Ala-D-Ala)-diphosphoundecaprenol 4-beta-N-acetylglucosaminlytransferase, EC 2.4.1.227
   UDP-N-acetylglucosamine + MurAc(oyl-L-Ala-D-gamma-Glu-L-Lys-D-Ala-D-Ala)-diphospho- undecaprenol <=> UDP + Undecaprenyl-diphospho-N-acetylmuramoyl-(N-acetylglucosamine)-L-alanyl-gamma-D-glutamyl-L-lysyl-D-alanyl-D-alanine  (cytosol)
   Genes: STHE_RS02445

7. Undecaprenyl-diphospho-N-acetylmuramoyl-(N-acetylglucosamine)-L-alanyl-gamma-D-glutamyl-L-lysyl-D-alanyl-D-alanine:ammonia ligase (ADP-forming), EC 6.3.5.-
   ATP + NH3 + Undecaprenyl-diphospho-N-acetylmuramoyl-(N-acetylglucosamine)-L-alanyl-gamma-D-glutamyl-L-lysyl-D-alanyl-D-alanine => ADP + Phosphate + H+ + Undecaprenyl-diphospho-N-acetylmuramoyl-(N-acetylglucosamine)-L-alanyl-D-isoglutaminyl-L-lysyl-D-alanyl-D-alanine  (cytosol)
   Genes: STHE_RS13150 and STHE_RS14370 and STHE_RS12115

Genes: STHE_RS02445, STHE_RS10055, STHE_RS13150, STHE_RS14370, STHE_RS12115, STHE_RS10165